S1SBMLmodel (Benjamin-Reyes-S/MitoCore-curation-workflow): Folate mitochondrial
Organism: Homo sapiens
7 reactions and 5 genes.

reaction | equation | compartment | EC | gene rule | PMID
r0514: r0514 Folate + NADPH + H+ --> Dihydrofolate + NADP+ | NADPH + Folate <-> NADP + Dihydrofolate | mitochondrion | 1.5.1.3 | DHFR2 | -
r0226: r0226 Dihydrofolate + NADPH + H+ --> Tetrahydrofolate + NADP+ | H + NADPH + Dihydrofolate <-> NADP + Tetrahydrofolate | mitochondrion | 1.5.1.3 | DHFR2 | -
FTHFLm: FTHFLm Tetrahydrofolate + Formate + ATP --> ADP + Orthophosphate + 10-Formyltetrahydrofolate | ATP + Tetrahydrofolate + Formate <-> 10-Formyltetrahydrofolate + ADP + Orthophosphate | mitochondrion | 6.3.4.3 | MTHFD1L | -
MTHFCm: MTHFCm 5,10-Methenyltetrahydrofolate + H2O --> 10-Formyltetrahydrofolate + H+ | H2O + 5,10-Methenyltetrahydrofolate <-> 10-Formyltetrahydrofolate + H | mitochondrion | 3.5.4.9 | MTHFD2L or MTHFD2 | -
FTHFDHm_MitoCore: FTHFDHm MitoCore 10-Formyltetrahydrofolate + NADP+ + H2O --> Tetrahydrofolate + CO2 + NADPH + H+ | 10-Formyltetrahydrofolate + H2O + NADP -> H + NADPH + CO2 + Tetrahydrofolate | mitochondrion | 1.5.1.6 | ALDH1L2 | -
MTHFDm: MTHFDm 5,10-Methylenetetrahydrofolate + NADP+ --> 5,10-Methenyltetrahydrofolate + NADPH | NADPH + 5,10-Methenyltetrahydrofolate -> NADP + 5,10-Methylenetetrahydrofolate | mitochondrion | 1.5.1.5 | MTHFD2L | -
MTHFD2m: MTHFD2m 5,10-Methylenetetrahydrofolate + NAD+ --> 5,10-Methenyltetrahydrofolate + NADH | NADH + 5,10-Methenyltetrahydrofolate -> NAD + 5,10-Methylenetetrahydrofolate | mitochondrion | 1.5.1.15 | MTHFD2L or MTHFD2 | -